A KEGG organism pathway
Organism: Cellulomonas chengniuliangii (Prokaryotes > Bacteria > Actinomycetota > Cellulomonas)
Derived from the reference map by orthology, which does not show that the pathway is active here.

Reaction sequence 1 (genes listed for only part of it):
(1) Palmitoyl-CoA => trans-Hexadec-2-enoyl-CoA. Palmitoyl-CoA + FAD <=> trans-Hexadec-2-enoyl-CoA + FADH2 (R01279, EC 1.3.3.6, 1.3.8.7). Catalysed by acyl-CoA oxidase: NP064_01350; acyl-CoA dehydrogenase: NP064_05035.
(2) trans-Hexadec-2-enoyl-CoA <=> (S)-3-Hydroxyhexadecanoyl-CoA. Reaction R04738. No gene is listed for this step.
(3) (S)-3-Hydroxyhexadecanoyl-CoA <=> 3-Oxopalmitoyl-CoA. Reaction R04737. No gene is listed for this step.
(4) 3-Oxopalmitoyl-CoA <=> Tetradecanoyl-CoA + Acetyl-CoA. Tetradecanoyl-CoA + Acetyl-CoA <=> CoA + 3-Oxopalmitoyl-CoA (R03991, EC 2.3.1.16). Catalysed by acetyl-CoA acyltransferase: NP064_08635.
(5) Tetradecanoyl-CoA => trans-Tetradec-2-enoyl-CoA. Tetradecanoyl-CoA + FAD <=> trans-Tetradec-2-enoyl-CoA + FADH2 (R03990, EC 1.3.3.6, 1.3.8.7). Catalysed by acyl-CoA oxidase: NP064_01350; acyl-CoA dehydrogenase: NP064_05035.
(6) trans-Tetradec-2-enoyl-CoA <=> (S)-3-Hydroxytetradecanoyl-CoA. Reaction R04740. No gene is listed for this step.
(7) (S)-3-Hydroxytetradecanoyl-CoA <=> 3-Oxotetradecanoyl-CoA. Reaction R04739. No gene is listed for this step.
(8) 3-Oxotetradecanoyl-CoA <=> Lauroyl-CoA + Acetyl-CoA. Lauroyl-CoA + Acetyl-CoA <=> CoA + 3-Oxotetradecanoyl-CoA (R03858, EC 2.3.1.16). Catalysed by acetyl-CoA acyltransferase: NP064_08635.
(9) Lauroyl-CoA => 2-trans-Dodecenoyl-CoA. Lauroyl-CoA + FAD <=> 2-trans-Dodecenoyl-CoA + FADH2 (R03857, EC 1.3.3.6, 1.3.8.7). Catalysed by acyl-CoA oxidase: NP064_01350; acyl-CoA dehydrogenase: NP064_05035.
(10) 2-trans-Dodecenoyl-CoA <=> (S)-3-Hydroxydodecanoyl-CoA. Reaction R04170. No gene is listed for this step.
(11) (S)-3-Hydroxydodecanoyl-CoA <=> 3-Oxododecanoyl-CoA. Reaction R04741. No gene is listed for this step.
(12) 3-Oxododecanoyl-CoA <=> Decanoyl-CoA + Acetyl-CoA. Decanoyl-CoA + Acetyl-CoA <=> CoA + 3-Oxododecanoyl-CoA (R04742, EC 2.3.1.16). Catalysed by acetyl-CoA acyltransferase: NP064_08635.
(13) Decanoyl-CoA => trans-Dec-2-enoyl-CoA. Decanoyl-CoA + FAD <=> trans-Dec-2-enoyl-CoA + FADH2 (R04754, EC 1.3.3.6, 1.3.8.7). Catalysed by acyl-CoA oxidase: NP064_01350; acyl-CoA dehydrogenase: NP064_05035.
(14) trans-Dec-2-enoyl-CoA <=> (S)-Hydroxydecanoyl-CoA. Reaction R04744. No gene is listed for this step.
(15) (S)-Hydroxydecanoyl-CoA <=> 3-Oxodecanoyl-CoA. Reaction R04743. No gene is listed for this step.
(16) 3-Oxodecanoyl-CoA <=> Octanoyl-CoA + Acetyl-CoA. Octanoyl-CoA + Acetyl-CoA <=> CoA + 3-Oxodecanoyl-CoA (R03778, EC 2.3.1.16). Catalysed by acetyl-CoA acyltransferase: NP064_08635.
(17) Octanoyl-CoA => trans-Oct-2-enoyl-CoA. Octanoyl-CoA + FAD <=> trans-Oct-2-enoyl-CoA + FADH2 (R03777, EC 1.3.3.6, 1.3.8.7). Catalysed by acyl-CoA oxidase: NP064_01350; acyl-CoA dehydrogenase: NP064_05035.
(18) trans-Oct-2-enoyl-CoA <=> (S)-3-Hydroxyoctanoyl-CoA. Reaction R04746. No gene is listed for this step.
(19) (S)-3-Hydroxyoctanoyl-CoA <=> 3-Oxooctanoyl-CoA. Reaction R04745. No gene is listed for this step.
(20) 3-Oxooctanoyl-CoA <=> Hexanoyl-CoA + Acetyl-CoA. Hexanoyl-CoA + Acetyl-CoA <=> CoA + 3-Oxooctanoyl-CoA (R04747, EC 2.3.1.16). Catalysed by acetyl-CoA acyltransferase: NP064_08635.
(21) Hexanoyl-CoA => trans-Hex-2-enoyl-CoA. Hexanoyl-CoA + FAD <=> trans-Hex-2-enoyl-CoA + FADH2 (R04751, EC 1.3.3.6, 1.3.8.1, 1.3.8.7). Catalysed by acyl-CoA oxidase: NP064_01350; butyryl-CoA dehydrogenase: NP064_08220; acyl-CoA dehydrogenase: NP064_05035.
(22) trans-Hex-2-enoyl-CoA <=> (S)-Hydroxyhexanoyl-CoA. Reaction R04749. No gene is listed for this step.
(23) (S)-Hydroxyhexanoyl-CoA <=> 3-Oxohexanoyl-CoA. Reaction R04748. No gene is listed for this step.
(24) 3-Oxohexanoyl-CoA <=> Butanoyl-CoA + Acetyl-CoA. Acetyl-CoA + Butanoyl-CoA <=> CoA + 3-Oxohexanoyl-CoA (R01177, EC 2.3.1.16, 2.3.1.9). Catalysed by acetyl-CoA C-acetyltransferase: NP064_01340, NP064_05060; acetyl-CoA acyltransferase: NP064_08635.
(25) Butanoyl-CoA <=> Crotonoyl-CoA. Butanoyl-CoA + FAD <=> FADH2 + Crotonoyl-CoA (R01175, EC 1.3.3.6, 1.3.8.1, 1.3.8.7). Catalysed by acyl-CoA oxidase: NP064_01350; butyryl-CoA dehydrogenase: NP064_08220; acyl-CoA dehydrogenase: NP064_05035.
(26) Crotonoyl-CoA <=> (S)-3-Hydroxybutanoyl-CoA. Reaction R03026. No gene is listed for this step.
(27) (S)-3-Hydroxybutanoyl-CoA <=> Acetoacetyl-CoA. Reaction R01975. No gene is listed for this step.
(28) Acetoacetyl-CoA <=> Acetyl-CoA. 2 Acetyl-CoA <=> CoA + Acetoacetyl-CoA (R00238, EC 2.3.1.16, 2.3.1.9). Catalysed by acetyl-CoA C-acetyltransferase: NP064_01340, NP064_05060; acetyl-CoA acyltransferase: NP064_08635.

Reaction sequence 2 (genes listed for only part of it):
(1) Acetyl-CoA => Malonyl-CoA. ATP + Acetyl-CoA + HCO3- <=> ADP + Orthophosphate + Malonyl-CoA (R00742, EC 6.4.1.2). Catalysed by acetyl-CoA/propionyl-CoA/long-chain acyl-CoA carboxylase, biotin carboxylase, biotin carboxyl carrier protein: NP064_04630.
(2) Malonyl-CoA => Malonyl-[acyl-carrier protein]. Malonyl-CoA + Acyl-carrier protein <=> CoA + Malonyl-[acyl-carrier protein] (R01626, EC 2.3.1.39). Catalysed by [acyl-carrier-protein] S-malonyltransferase: NP064_06175.
(3) From the substrate of step 1: Acetyl-CoA => Acetyl-[acyl-carrier protein]. Reaction R01624. No gene is listed for this step.
(4) Acetyl-[acyl-carrier protein] + Malonyl-[acyl-carrier protein] => Acetoacetyl-[acp]. Acetyl-[acyl-carrier protein] + Malonyl-[acyl-carrier protein] <=> Acetoacetyl-[acp] + CO2 + Acyl-carrier protein (R04355, EC 2.3.1.179). Catalysed by 3-oxoacyl-[acyl-carrier-protein] synthase II: NP064_06160, NP064_11480.
* Alternative to steps 3-4: Acetyl-CoA + Malonyl-[acyl-carrier protein] => Acetoacetyl-[acp]. Acetyl-CoA + Malonyl-[acyl-carrier protein] <=> Acetoacetyl-[acp] + CoA + CO2 (R10707, EC 2.3.1.180). Catalysed by 3-oxoacyl-[acyl-carrier-protein] synthase III: NP064_06170.

Further reactions:
* Acetoacetyl-[acp] => (3R)-3-Hydroxybutanoyl-[acyl-carrier protein]. (3R)-3-Hydroxybutanoyl-[acyl-carrier protein] + NADP+ <=> Acetoacetyl-[acp] + NADPH + H+ (R04533, EC 1.1.1.100). Catalysed by 3-oxoacyl-[acyl-carrier protein] reductase: NP064_01335, NP064_02255, fabG (NP064_05070), NP064_10020, NP064_11245.
* But-2-enoyl-[acyl-carrier protein] => Butyryl-[acp]. Butyryl-[acp] + NADP+ <=> But-2-enoyl-[acyl-carrier protein] + NADPH + H+ (R04430, EC 1.3.1.104). Catalysed by enoyl-[acyl-carrier protein] reductase III: NP064_11490.
* Butyryl-[acp] + Malonyl-[acyl-carrier protein] => 3-Oxohexanoyl-[acp]. Butyryl-[acp] + Malonyl-[acyl-carrier protein] <=> 3-Oxohexanoyl-[acp] + CO2 + Acyl-carrier protein (R04952, EC 2.3.1.179). Catalysed by 3-oxoacyl-[acyl-carrier-protein] synthase II: NP064_06160, NP064_11480.
* 3-Oxohexanoyl-[acp] => (3R)-3-Hydroxyhexanoyl-[acyl-carrier protein]. (3R)-3-Hydroxyhexanoyl-[acyl-carrier protein] + NADP+ <=> 3-Oxohexanoyl-[acp] + NADPH + H+ (R04953, EC 1.1.1.100). Catalysed by 3-oxoacyl-[acyl-carrier protein] reductase: NP064_01335, NP064_02255, fabG, NP064_10020, NP064_11245.
* trans-Hex-2-enoyl-[acp] => Hexanoyl-[acp]. Hexanoyl-[acp] + NADP+ <=> trans-Hex-2-enoyl-[acp] + NADPH + H+ (R04956, EC 1.3.1.104). Catalysed by enoyl-[acyl-carrier protein] reductase III: NP064_11490.
* Hexanoyl-[acp] + Malonyl-[acyl-carrier protein] => 3-Oxooctanoyl-[acp]. Hexanoyl-[acp] + Malonyl-[acyl-carrier protein] <=> 3-Oxooctanoyl-[acp] + CO2 + Acyl-carrier protein (R04957, EC 2.3.1.179). Catalysed by 3-oxoacyl-[acyl-carrier-protein] synthase II: NP064_06160, NP064_11480.
* 3-Oxooctanoyl-[acp] => (3R)-3-Hydroxyoctanoyl-[acyl-carrier protein]. (3R)-3-Hydroxyoctanoyl-[acyl-carrier protein] + NADP+ <=> 3-Oxooctanoyl-[acp] + NADPH + H+ (R04536, EC 1.1.1.100). Catalysed by 3-oxoacyl-[acyl-carrier protein] reductase: NP064_01335, NP064_02255, fabG, NP064_10020, NP064_11245.
* trans-Oct-2-enoyl-[acp] => Octanoyl-[acp]. Octanoyl-[acp] + NADP+ <=> trans-Oct-2-enoyl-[acp] + NADPH + H+ (R04959, EC 1.3.1.104). Catalysed by enoyl-[acyl-carrier protein] reductase III: NP064_11490.
* Octanoyl-[acp] + Malonyl-[acyl-carrier protein] => 3-Oxodecanoyl-[acp]. Octanoyl-[acp] + Malonyl-[acyl-carrier protein] <=> 3-Oxodecanoyl-[acp] + CO2 + Acyl-carrier protein (R04960, EC 2.3.1.179). Catalysed by 3-oxoacyl-[acyl-carrier-protein] synthase II: NP064_06160, NP064_11480.
* 3-Oxodecanoyl-[acp] => (3R)-3-Hydroxydecanoyl-[acyl-carrier protein]. (3R)-3-Hydroxydecanoyl-[acyl-carrier protein] + NADP+ <=> 3-Oxodecanoyl-[acp] + NADPH (R04534, EC 1.1.1.100). Catalysed by 3-oxoacyl-[acyl-carrier protein] reductase: NP064_01335, NP064_02255, fabG, NP064_10020, NP064_11245.
* trans-Dec-2-enoyl-[acp] => Decanoyl-[acp]. Decanoyl-[acp] + NADP+ <=> trans-Dec-2-enoyl-[acp] + NADPH + H+ (R04962, EC 1.3.1.104). Catalysed by enoyl-[acyl-carrier protein] reductase III: NP064_11490.
* Decanoyl-[acp] + Malonyl-[acyl-carrier protein] => 3-Oxododecanoyl-[acp]. Decanoyl-[acp] + Malonyl-[acyl-carrier protein] <=> 3-Oxododecanoyl-[acp] + CO2 + Acyl-carrier protein (R04963, EC 2.3.1.179). Catalysed by 3-oxoacyl-[acyl-carrier-protein] synthase II: NP064_06160, NP064_11480.
* 3-Oxododecanoyl-[acp] => (3R)-3-Hydroxydodecanoyl-[acyl-carrier protein]. (3R)-3-Hydroxydodecanoyl-[acyl-carrier protein] + NADP+ <=> 3-Oxododecanoyl-[acp] + NADPH + H+ (R04964, EC 1.1.1.100). Catalysed by 3-oxoacyl-[acyl-carrier protein] reductase: NP064_01335, NP064_02255, fabG, NP064_10020, NP064_11245.
* trans-Dodec-2-enoyl-[acp] => Dodecanoyl-[acyl-carrier protein]. Dodecanoyl-[acyl-carrier protein] + NADP+ <=> trans-Dodec-2-enoyl-[acp] + NADPH + H+ (R04725, EC 1.3.1.104). Catalysed by enoyl-[acyl-carrier protein] reductase III: NP064_11490.
* Dodecanoyl-[acyl-carrier protein] + Malonyl-[acyl-carrier protein] => 3-Oxotetradecanoyl-[acp]. Dodecanoyl-[acyl-carrier protein] + Malonyl-[acyl-carrier protein] <=> 3-Oxotetradecanoyl-[acp] + CO2 + Acyl-carrier protein (R04726, EC 2.3.1.179). Catalysed by 3-oxoacyl-[acyl-carrier-protein] synthase II: NP064_06160, NP064_11480.
* 3-Oxotetradecanoyl-[acp] => (3R)-3-Hydroxytetradecanoyl-[acyl-carrier protein]. (3R)-3-Hydroxytetradecanoyl-[acyl-carrier protein] + NADP+ <=> 3-Oxotetradecanoyl-[acp] + NADPH + H+ (R04566, EC 1.1.1.100). Catalysed by 3-oxoacyl-[acyl-carrier protein] reductase: NP064_01335, NP064_02255, fabG, NP064_10020, NP064_11245.
* trans-Tetradec-2-enoyl-[acp] => Tetradecanoyl-[acp]. Tetradecanoyl-[acp] + NADP+ <=> trans-Tetradec-2-enoyl-[acp] + NADPH + H+ (R04967, EC 1.3.1.104). Catalysed by enoyl-[acyl-carrier protein] reductase III: NP064_11490.
* Tetradecanoyl-[acp] + Malonyl-[acyl-carrier protein] => 3-Oxohexadecanoyl-[acp]. Tetradecanoyl-[acp] + Malonyl-[acyl-carrier protein] <=> 3-Oxohexadecanoyl-[acp] + CO2 + Acyl-carrier protein (R04968, EC 2.3.1.179). Catalysed by 3-oxoacyl-[acyl-carrier-protein] synthase II: NP064_06160, NP064_11480.
* 3-Oxohexadecanoyl-[acp] => (3R)-3-Hydroxypalmitoyl-[acyl-carrier protein]. (3R)-3-Hydroxypalmitoyl-[acyl-carrier protein] + NADP+ <=> 3-Oxohexadecanoyl-[acp] + NADPH + H+ (R04543, EC 1.1.1.100). Catalysed by 3-oxoacyl-[acyl-carrier protein] reductase: NP064_01335, NP064_02255, fabG, NP064_10020, NP064_11245.
* trans-Hexadec-2-enoyl-[acp] => Hexadecanoyl-[acp]. Hexadecanoyl-[acp] + NADP+ <=> trans-Hexadec-2-enoyl-[acp] + NADPH + H+ (R04970, EC 1.3.1.104). Catalysed by enoyl-[acyl-carrier protein] reductase III: NP064_11490.
* (6Z,9Z,12Z,15Z,18Z,21Z)-Tetracosahexaenoyl-CoA => (2E,6Z,9Z,12Z,15Z,18Z,21Z)-Tetracosaheptaenoyl-CoA. (6Z,9Z,12Z,15Z,18Z,21Z)-Tetracosahexaenoyl-CoA + Oxygen <=> (2E,6Z,9Z,12Z,15Z,18Z,21Z)-Tetracosaheptaenoyl-CoA + Hydrogen peroxide (R07934, EC 1.3.3.6). Catalysed by acyl-CoA oxidase: NP064_01350.
* (6Z,9Z,12Z,15Z,18Z)-Tetracosapentaenoyl-CoA => (2E,6Z,9Z,12Z,15Z,18Z)-Tetracosahexaenoyl-CoA. (6Z,9Z,12Z,15Z,18Z)-Tetracosapentaenoyl-CoA + Oxygen <=> (2E,6Z,9Z,12Z,15Z,18Z)-Tetracosahexaenoyl-CoA + Hydrogen peroxide (R07950, EC 1.3.3.6). Catalysed by acyl-CoA oxidase: NP064_01350.
* Hexadecanoic acid => Palmitoyl-CoA. ATP + Hexadecanoic acid + CoA <=> AMP + Palmitoyl-CoA + Diphosphate (R01280, EC 6.2.1.3). Catalysed by long-chain-fatty-acid---CoA ligase: NP064_05030, NP064_08880, NP064_09910, NP064_10630, NP064_11230.
* Hexadecanoyl-[acp] => 3-Oxostearoyl-[acp]. Hexadecanoyl-[acp] + Malonyl-[acyl-carrier protein] <=> 3-Oxostearoyl-[acp] + Acyl-carrier protein + CO2 (R07762, EC 2.3.1.179). Catalysed by 3-oxoacyl-[acyl-carrier-protein] synthase II: NP064_06160, NP064_11480.
* 3-Oxostearoyl-[acp] => (3R)-3-Hydroxyoctadecanoyl-[acyl-carrier protein]. 3-Oxostearoyl-[acp] + NADPH + H+ <=> (3R)-3-Hydroxyoctadecanoyl-[acyl-carrier protein] + NADP+ (R07763, EC 1.1.1.100). Catalysed by 3-oxoacyl-[acyl-carrier protein] reductase: NP064_01335, NP064_02255, fabG, NP064_10020, NP064_11245.

Name of this pathway: Fatty acid metabolism - Cellulomonas chengniuliangii
KEGG pathway cche01212
Class: Pathway map

Modules complete in this genome:
* beta-Oxidation, acyl-CoA synthesis (M00086)
